# Cardiolipin Biosynthesis CL(18:2(9Z,12Z)/16:0/20:3(11Z,14Z,17Z)/22:5(4Z,7Z,10Z,13Z,16Z)) (SMP0656769)

Organism: Rattus norvegicus
Category: Metabolite Pathway / Metabolic

## Description
Cardiolipin (CL) is an important component of the inner mitochondrial membrane where it constitutes about 20% of the total lipid composition. It is essential for the optimal function of numerous enzymes that are involved in mitochondrial energy metabolism (Wikipedia). Cardiolipin biosynthesis occurs mainly in the mitochondria, but there also exists an alternative synthesis route for CDP-diacylglycerol that takes place in the endoplasmic reticulum. This second route may supplement this pathway. All membrane-localized enzymes are coloured dark green in the image. First, dihydroxyacetone phosphate (or glycerone phosphate) from glycolysis is used by the cytosolic enzyme glycerol-3-phosphate dehydrogenase [NAD(+)] to synthesize sn-glycerol 3-phosphate. Second, the mitochondrial outer membrane enzyme glycerol-3-phosphate acyltransferase esterifies an acyl-group to the sn-1 position of sn-glycerol 3-phosphate to form 1-acyl-sn-glycerol 3-phosphate (lysophosphatidic acid or LPA). Third, the enzyme 1-acyl-sn-glycerol-3-phosphate acyltransferase converts LPA into phosphatidic acid (PA or 1,2-diacyl-sn-glycerol 3-phosphate) by esterifying an acyl-group to the sn-2 position of the glycerol backbone. PA is then transferred to the inner mitochondrial membrane to continue cardiolipin synthesis. Fourth, magnesium-dependent phosphatidate cytidylyltransferase catalyzes the conversion of PA into CDP-diacylglycerol. Fifth, CDP-diacylglycerol--glycerol-3-phosphate 3-phosphatidyltransferase synthesizes phosphatidylglycerophosphate (PGP). Sixth, phosphatidylglycerophosphatase and protein-tyrosine phosphatase dephosphorylates PGP to form phosphatidylglycerol (PG). Last, cardiolipin synthase catalyzes the synthesis of cardiolipin by transferring a phosphatidyl group from a second CDP-diacylglycerol to PG. It requires a divalent metal cation cofactor.

## References
PMID 15057822, PMID 22673903, PMID 15489334, PMID 15632090